Porphyrin and chlorophyll metabolism in halophilic archaeon DL31
Subsystem of Path2Models BMID000000141091, a genome-scale metabolic model of halophilic archaeon DL31. It holds 19 reactions and 36 genes.
The model assigns no subsystems; reactions are grouped by the KEGG pathway of their KEGG reaction, so a group may be only a fragment of its pathway. Arrows are two-way because the pipeline did not curate directions.

1. protoheme IX farnesyltransferase, EC 2.5.1.-
   H2O + heme b + Farnesyl diphosphate <-> diphosphate(3-) + ferroheme o  (intracellular)
   Genes: Halar_1173 or MetaCyc_GJDQ_3501_MONOMER or MetaCyc_GJDQ_461_MONOMER

2. R07412
   ferroheme o <-> heme a  (intracellular)
   Genes: Halar_3737

3. L-glutamate:tRNA(Glu) ligase (AMP-forming), EC 6.1.1.17, 6.1.1.24
   ATP + L-glutamate + tRNA(Glu) <-> diphosphate(3-) + AMP + L-glutamyl-tRNA(Glu)  (intracellular)
   Genes: Halar_2103 or MetaCyc_GJDQ_1409_MONOMER

4. L-glutamate-semialdehyde: NADP+ oxidoreductase(L-glutamyl-tRNA(Glu)-forming), EC 1.2.1.70
   H(+) + NADPH + L-glutamyl-tRNA(Glu) <-> (S)-4-amino-5-oxopentanoic acid zwitterion + NADP(+) + tRNA(Glu)  (intracellular)
   Genes: Halar_2819 or MetaCyc_GJDQ_2135_MONOMER

5. (S)-4-Amino-5-oxopentanoate 4,5-aminomutase, EC 5.4.3.8
   5-aminolevulinate <-> (S)-4-amino-5-oxopentanoic acid zwitterion  (intracellular)
   Genes: Halar_3125 or Halar_3370 or Halar_3413 or MetaCyc_GJDQ_2449_MONOMER or MetaCyc_GJDQ_2699_MONOMER or MetaCyc_GJDQ_2742_MONOMER

6. protoheme ferro-lyase (protoporphyrin-forming), EC 4.99.1.1
   2 H(+) + heme b <-> Fe(2+) + Protoporphyrin  (intracellular)
   Genes: Halar_1880 or MetaCyc_GJDQ_1182_MONOMER

7. protoporphyrinogen-IX:oxygen oxidoreductase, EC 1.3.3.4
   3 hydrogen peroxide + Protoporphyrin <-> protoporphyrinogen(2-) + 3 dioxygen  (intracellular)
   Genes: Halar_1518 or Halar_1881 or MetaCyc_GJDQ_807_MONOMER or MetaCyc_GJDQ_1183_MONOMER

8. Bilirubin:oxygen oxidoreductase, EC 1.3.3.5
   2 H2O + 2 biliverdin(2-) <-> dioxygen + 2 bilirubin(2-)  (intracellular)
   Genes: MetaCyc_GJDQ_1759_MONOMER

9. protoporphyrinogen IX:menaquinone oxidoreductase, EC 1.3.5.3
   Protoporphyrin + 3 Menaquinol <-> protoporphyrinogen(2-) + 3 Menaquinone  (intracellular)
   Genes: Halar_1518 or Halar_1881

10. Uroporphyrinogen-III carboxy-lyase, EC 4.1.1.37
   4 H(+) + uroporphyrinogen III(8-) <-> 4 CO(2) + coproporphyrinogen III(4-)  (intracellular)
   Genes: Halar_1882 or MetaCyc_GJDQ_1184_MONOMER

11. Uroporphyrinogen I carboxy-lyase, EC 4.1.1.37
   4 H(+) + uroporphyrinogen I <-> 4 CO(2) + coproporphyrinogen I  (intracellular)
   Genes: Halar_1882 or MetaCyc_GJDQ_1184_MONOMER

12. L-threonine-O-3-phosphate carboxy-lyase, EC 4.1.1.81
   H(+) + O-phosphonato-L-threonine(2-) <-> CO(2) + (R)-1-ammoniopropan-2-yl phosphate(1-)  (intracellular)
   Genes: Halar_3146

13. Hydroxymethylbilane hydro-lyase(cyclizing), EC 4.2.1.75
   H2O + uroporphyrinogen III(8-) <-> preuroporphyrinogen(8-)  (intracellular)
   Genes: Halar_3372

14. porphobilinogen:(4-[2-carboxyethyl]-3-[carboxymethyl]pyrrol-2-yl)methyltransferase (hydrolysing), EC 2.5.1.61, 4.2.1.24, 4.3.1.8
   H2O + 4 porphobilinogen(1-) <-> 4 NH4(+) + preuroporphyrinogen(8-)  (intracellular)
   Genes: Halar_3371

15. 5-aminolevulinate hydro-lyase (adding 5-aminolevulinate and cyclizing; porphobilinogen-forming), EC 4.2.1.24
   H(+) + 2 H2O + porphobilinogen(1-) <-> 2 5-aminolevulinate  (intracellular)
   Genes: Halar_3369 or MetaCyc_GJDQ_2698_MONOMER

16. ATP:cob(I)alamin Co-beta-adenosyltransferase, EC 2.5.1.17
   H(+) + ATP + cob(I)alamin <-> triphosphate(4-) + adenosylcobalamin  (intracellular)
   Genes: MetaCyc_GJDQ_1393_MONOMER

17. ATP:cobinamide Cobeta-adenosyltransferase, EC 2.5.1.17
   H(+) + cob(I)inamide + ATP <-> triphosphate(4-) + adenosylcobinamide  (intracellular)
   Genes: MetaCyc_GJDQ_1393_MONOMER

18. R05225, EC 6.3.5.10
   4 H(+) + 4 ADP + adenosylcobyrate + 4 L-glutamate + 4 phosphate <-> adenosylcob(III)yrinate a,c-diamide + 4 H2O + 4 ATP + 4 L-glutamine zwitterion  (intracellular)
   Genes: Halar_1069 or MetaCyc_GJDQ_357_MONOMER

19. R05224, EC 6.3.5.9
   2 H2O + 2 ATP + 2 L-glutamine zwitterion + hydrogenobyrinate <-> 2 H(+) + 2 ADP + 2 L-glutamate + 2 phosphate + hydrogenobyrinate a,c-diamide  (intracellular)
   Genes: MetaCyc_GJDQ_3537_MONOMER or MetaCyc_GJDQ_3705_MONOMER or MetaCyc_GJDQ_508_MONOMER or MetaCyc_GJDQ_2469_MONOMER or MetaCyc_GJDQ_2776_MONOMER

Genes: Halar_1173, MetaCyc_GJDQ_3501_MONOMER, MetaCyc_GJDQ_461_MONOMER, Halar_1880, MetaCyc_GJDQ_1182_MONOMER, Halar_1518, Halar_1881, MetaCyc_GJDQ_807_MONOMER, MetaCyc_GJDQ_1183_MONOMER, Halar_1882, MetaCyc_GJDQ_1184_MONOMER, Halar_3372, Halar_3371, Halar_3369, MetaCyc_GJDQ_2698_MONOMER, Halar_3125, Halar_3370, Halar_3413, MetaCyc_GJDQ_2449_MONOMER, MetaCyc_GJDQ_2699_MONOMER, MetaCyc_GJDQ_2742_MONOMER, Halar_2819, MetaCyc_GJDQ_2135_MONOMER, Halar_2103, MetaCyc_GJDQ_1409_MONOMER, Halar_1069, MetaCyc_GJDQ_357_MONOMER, Halar_3146, Halar_3737, MetaCyc_GJDQ_1759_MONOMER, MetaCyc_GJDQ_1393_MONOMER, MetaCyc_GJDQ_3537_MONOMER, MetaCyc_GJDQ_3705_MONOMER, MetaCyc_GJDQ_508_MONOMER, MetaCyc_GJDQ_2469_MONOMER, MetaCyc_GJDQ_2776_MONOMER